Pathway: Degradation of aromatic compounds - Candidatus Filomicrobium marinum W
KEGG pathway fil01220
Organism: Candidatus Filomicrobium marinum W (Prokaryotes > Bacteria > Alphaproteobacteria > Filomicrobium)
Projected from a reference pathway through KEGG orthologs, so not all of it need apply to this organism.
Class: Pathway map

Microorganisms are known to be capable of degrading diverse chemical substances including man-made chemicals in the environment that are mostly aromatic compounds. This diagram illustrates combination patterns of reaction modules for biodegradation of aromatic compounds, consisting of three main types of ring dihydroxylation modules, followed by meta- or ortho-cleavage modules, together with an optional preprocessing module for converting methyl group to carboxyl group on the aromatic ring.

## Reactions
- Catechol => 2-Hydroxymuconate semialdehyde. Catechol + Oxygen <=> 2-Hydroxymuconate semialdehyde (R00816, EC 1.13.11.2). Catalysed by catechol 2,3-dioxygenase: BN1229_v1_4059.
- 4-Methylcatechol => 2-Hydroxy-5-methyl-cis,cis-muconic semialdehyde. 4-Methylcatechol + Oxygen <=> 2-Hydroxy-5-methyl-cis,cis-muconic semialdehyde (R05295, EC 1.13.11.2). Catalysed by catechol 2,3-dioxygenase: BN1229_v1_4059.
- trans-Cinnamate => cis-3-(3-Carboxyethenyl)-3,5-cyclohexadiene-1,2-diol. trans-Cinnamate + Oxygen + NADH + H+ <=> cis-3-(3-Carboxyethenyl)-3,5-cyclohexadiene-1,2-diol + NAD+ (R06783, EC 1.14.12.19). Catalysed by 3-phenylpropionate/trans-cinnamate dioxygenase ferredoxin reductase component: fdr (BN1229_v1_2293).
- Toluene => Benzyl alcohol. Benzyl alcohol + 2 Oxidized ferredoxin + H2O <=> Toluene + Oxygen + 2 Reduced ferredoxin + 2 H+ (R02550, EC 1.14.15.26, 1.14.13.-). Catalysed by toluene monooxygenase system ferredoxin subunit: msmC (BN1229_v1_3547); toluene monooxygenase electron transfer component: msmD (BN1229_v1_3546).
- 2,3-Dihydroxytoluene => 2-Hydroxy-6-keto-2,4-heptadienoate. 2,3-Dihydroxytoluene + Oxygen <=> 2-Hydroxy-6-keto-2,4-heptadienoate (R04089, EC 1.13.11.2). Catalysed by catechol 2,3-dioxygenase: BN1229_v1_4059.
- Toluene => 3-Cresol. Toluene + Oxygen + NADPH + H+ <=> 3-Cresol + NADP+ + H2O (R03562, EC 1.14.13.-). Catalysed by toluene monooxygenase system ferredoxin subunit: msmC; toluene monooxygenase electron transfer component: msmD.
- Toluene => 4-Cresol. Toluene + NADH + H+ + Oxygen <=> 4-Cresol + NAD+ + H2O (R05666, EC 1.14.13.236). Catalysed by toluene monooxygenase system ferredoxin subunit: msmC; toluene monooxygenase electron transfer component: msmD.
- 3-Vinylcatechol => 2-Hydroxy-6-oxoocta-2,4,7-trienoate. 3-Vinylcatechol + Oxygen <=> 2-Hydroxy-6-oxoocta-2,4,7-trienoate (R05404, EC 1.13.11.2). Catalysed by catechol 2,3-dioxygenase: BN1229_v1_4059.
- Phenylpropanoate => cis-3-(Carboxy-ethyl)-3,5-cyclo-hexadiene-1,2-diol. Phenylpropanoate + Oxygen + NADH + H+ <=> cis-3-(Carboxy-ethyl)-3,5-cyclo-hexadiene-1,2-diol + NAD+ (R06782, EC 1.14.12.19). Catalysed by 3-phenylpropionate/trans-cinnamate dioxygenase ferredoxin reductase component: fdr.
- 1-Hydroxymethylnaphthalene => 1-Naphthaldehyde. 1-Hydroxymethylnaphthalene + NAD+ <=> 1-Naphthaldehyde + NADH + H+ (R06917, EC 1.1.1.1). Catalysed by alcohol dehydrogenase, propanol-preferring: adhA (BN1229_v1_1858).
- (2-Naphthyl)methanol => 2-Naphthaldehyde. (2-Naphthyl)methanol + NAD+ <=> 2-Naphthaldehyde + NADH + H+ (R06927, EC 1.1.1.1). Catalysed by alcohol dehydrogenase, propanol-preferring: adhA.
